spermidine biosynthesis III in Pseudomonas mandelii
Subsystem of Pseudomonas_mandelii (AuReMe/HoloInteract), a genome-scale metabolic model of Pseudomonas mandelii. It holds 3 reactions and 3 genes.

reaction | equation | compartment | EC | gene rule | PMID
arginine decarboxylase | L-arginine + H+ -> agmatine + CO2 | cytosol | - | K3369_RS04090 | -
polyamine aminopropyltransferase | agmatine + S-adenosyl 3-(methylsulfanyl)propylamine -> S-methyl-5'-thioadenosine + H+ + N1-(3-aminopropyl)agmatine | cytosol | - | K3369_RS22260 | -
adenosylmethionine decarboxylase | S-adenosyl-L-methionine + H+ -> CO2 + S-adenosyl 3-(methylsulfanyl)propylamine | cytosol | - | K3369_RS28390 | -

Genes: K3369_RS04090, K3369_RS22260, K3369_RS28390